Pyrimidine catabolism in Actinobacillus pleuropneumoniae serovar 4 str M62
Subsystem of AGORA2 Actinobacillus pleuropneumoniae serovar 4 str M62, a genome-scale metabolic model of Actinobacillus pleuropneumoniae serovar 4 str M62, version 2.01. It holds 13 reactions and 11 genes.

reaction | equation | compartment | EC | gene rule | PMID
2DOHMC5DPT: ATP:2-deoxy-5-hydroxymethylcytidine-5-diphosphate phosphotransferase | 2-Deoxy-5-hydroxymethylcytidine-5-diphosphate + ATP ⇌ 2-Deoxy-5-hydroxymethylcytidine-5-triphosphate + ADP | cytosol | - | ndk | -
CSND: Cytosine Deaminase | cytosine + H2O + H+ → Ammonium + uracil | cytosol | 3.5.4.1 | APPSER4_RS00950 | -
PYNP2r: Pyrimidine-Nucleoside Phosphorylase (Uracil) | phosphate + Uridine ⇌ alpha-D-Ribose 1-phosphate + uracil | cytosol | 2.4.2.2, 2.4.2.3 | WP_005606454.1 or APPSER4_RS10705 | -
DCTPAH: dCTP aminohydrolase (dUMP-forming) | dCTP + 2 H2O → dUMP + Ammonium + Diphosphate | cytosol | - | APPSER4_RS06725 or WP_005605184.1 | -
NTD1: 5-Nucleotidase (dUMP) | dUMP + H2O → Deoxyuridine + phosphate | cytosol | 3.1.3.5, 3.1.3.89 | APPSER4_RS03770 or APPSER4_RS09640 | -
DUTPDP: DUTP Diphosphatase | dUTP + H2O → dUMP + H+ + Diphosphate | cytosol | 3.6.1.-, 3.6.1.23, 3.6.1.9 | APPSER4_RS09830 or WP_005606071.1 | -
MCSNAH1r: 5-Methylcytosine aminohydrolase | 5-Methylcytosine + H2O + H+ → Ammonium + Thymine | cytosol | 3.5.4.1 | APPSER4_RS00950 | -
NTD2: 5-Nucleotidase (UMP) | H2O + UMP → phosphate + Uridine | cytosol | 3.1.3.5 | APPSER4_RS03770 | -
NTD3: 5-Nucleotidase (dCMP) | dCMP + H2O → Deoxycytidine + phosphate | cytosol | 3.1.3.5, 3.1.3.89 | APPSER4_RS03770 | -
DCYTD: Deoxycytidine Deaminase | Deoxycytidine + H2O + H+ → Deoxyuridine + Ammonium | cytosol | 3.5.4.5 | (APPSER4_RS06725 or WP_005605184.1) or APPSER4_RS04475 | -
NTD4: 5-Nucleotidase (CMP) | CMP + H2O → Cytidine + phosphate | cytosol | 3.1.3.5, 3.1.3.91 | APPSER4_RS03770 | -
CYTD: Cytidine Deaminase | Cytidine + H2O + H+ → Ammonium + Uridine | cytosol | 3.5.4.5 | (APPSER4_RS06725 or WP_005605184.1) or APPSER4_RS04475 | -
NTD5: 5-Nucleotidase (dTMP) | dTMP + H2O → phosphate + Thymidine | cytosol | 3.1.3.35, 3.1.3.5, 3.1.3.89 | APPSER4_RS03770 | -